AGORA2 Staphylococcus epidermidis NIHLM003: Vitamin B2 metabolism
Organism: Staphylococcus epidermidis NIHLM003
12 reactions and 14 genes.

1. 3,4-Dihydroxy-2-butanone-4-phosphate synthase (DB4PS), EC 4.1.99.12
   D-ribulose 5-phosphate(2-) -> 3,4-dihydroxy-2-butanone 4-phosphate + Formate + proton  (cytosol)
   Genes: 979218.3.1013_6.peg
   MetaNetX MNXR26412

2. riboflavin synthase (RBFSa), EC 2.5.1.9
   4-(1-D-Ribitylamino)-5-aminouracil + 3,4-dihydroxy-2-butanone 4-phosphate -> 6,7-Dimethyl-8-(1-D-ribityl)lumazine + 2 Water + hydrogenphosphate  (cytosol)
   Genes: 979218.3.1012_8.peg
   MetaNetX MNXR82301

3. riboflavin synthase (RBFSb), EC 2.5.1.9
   2 6,7-Dimethyl-8-(1-D-ribityl)lumazine -> 4-(1-D-Ribitylamino)-5-aminouracil + Riboflavin  (cytosol)
   Genes: 979218.3.1014_10.peg
   MetaNetX MNXR84099

4. Riboflavin Kinase (RBFK), EC 2.7.1.26
   ATP + Riboflavin -> ADP + FMN + proton  (cytosol)
   Genes: 979218.3.1207_19_17.peg
   KEGG R00549; MetaNetX MNXR103429

5. FMN Adenylyltransferase (FMNAT), EC 2.7.7.2
   ATP + FMN + proton -> Flavin adenine dinucleotide oxidized + Diphosphate  (cytosol)
   Genes: 979218.3.1207_19_17.peg
   Rhea 17240; KEGG R00161; MetaNetX MNXR95501

6. diaminohydroxyphosphoribosylaminopryrimidine deaminase (25drapp) (DHPPDA2), EC 3.5.4.26
   2,5-Diamino-6-(ribosylamino)-4-(3H)-pyrimidinone 5-phosphate + Water + proton -> 5-Amino-6-(5-phosphoribosylamino)uracil + Ammonium  (cytosol)
   Genes: 979218.3.1015_2_5.peg

7. 5-amino-6-(5-phosphoribosylamino)uracil reductase (APRAUR), EC 1.1.1.193
   5-Amino-6-(5-phosphoribosylamino)uracil + proton + Nicotinamide adenine dinucleotide phosphate - reduced -> 5-Amino-6-(5-phosphoribitylamino)uracil + Nicotinamide adenine dinucleotide phosphate  (cytosol)
   Genes: 979218.3.1015_2_5.peg
   MetaNetX MNXR745

8. pyrimidine phosphatase (PMDPHT), EC 3.1.3.-
   5-Amino-6-(5-phosphoribitylamino)uracil + Water -> 4-(1-D-Ribitylamino)-5-aminouracil + hydrogenphosphate  (cytosol)
   Genes: 979218.3.2383.peg
   MetaNetX MNXR4352

9. Ferroxidase (FERO), EC 1.16.3.1
   4 Fe2+ + 4 proton + O2 -> 4 Fe3+ + 2 Water  (cytosol)
   Genes: HMPREF9976_RS02295
   MetaNetX MNXR2250

10. GTP cyclohydrolase II (GTPCII), EC 3.5.4.25
   GTP + 3 Water -> 2,5-Diamino-6-hydroxy-4-(5-phosphoribosylamino)-pyrimidine + Formate + 2 proton + Diphosphate  (cytosol)
   Genes: 979218.3.1013_6.peg
   MetaNetX MNXR2835

11. diaminohydroxyphosphoribosylaminopyrimidine deaminase (DHPPDA), EC 3.5.4.26
   2,5-Diamino-6-hydroxy-4-(5-phosphoribosylamino)-pyrimidine + Water + proton -> 5-Amino-6-(5-phosphoribosylamino)uracil + Ammonium  (cytosol)
   Genes: HMPREF9976_RS07440 and HMPREF9976_RS07440
   MetaNetX MNXR82287

12. GTP diphosphokinase (GTPDPK), EC 2.7.6.5
   ATP + GTP -> AMP + Guanosine 3-diphosphate 5-triphosphate + proton  (cytosol)
   Genes: HMPREF9976_RS08030 or (EQW00_RS02425 [WP_002438184.1] or HMPREF9976_RS03455 or yjbM [WP_001829266.1] or HMPREF9976_RS11615 or EQW00_RS06100 [WP_001832683.1])
   MetaNetX MNXR69192

Genes: 979218.3.1015_2_5.peg, 979218.3.1013_6.peg, HMPREF9976_RS07440, HMPREF9976_RS02295, 979218.3.1207_19_17.peg, HMPREF9976_RS08030, EQW00_RS02425, HMPREF9976_RS03455, yjbM, HMPREF9976_RS11615, EQW00_RS06100, 979218.3.2383.peg, 979218.3.1012_8.peg, 979218.3.1014_10.peg